1352.8996 (emmamglass/PATHGENN): genome-scale metabolic model of Enterococcus faecium
File 1352.8996.sbml in the GitHub repository emmamglass/PATHGENN.

The model has 1051 reactions, 1144 metabolites and 910 genes. Metabolites by compartment: cytosol 1105, extracellular 39.
The model file names no subsystems; reactions are grouped by the subsystem or pathway that their identifiers have in BiGG, VMH, KEGG or MetaCyc, so a group may be only a fragment of its pathway.

Subsystems (reactions, genes):
- Reactions with no subsystem: 92, 121
- Purine metabolism: 82, 86
- Pyrimidine metabolism: 71, 59
- Exchange and demand reactions: 43, 0
- Fatty acid biosynthesis: 42, 15
- Transport: 34, 0
- Glycolysis / Gluconeogenesis: 30, 59
- Galactose metabolism: 24, 38
- Cysteine and methionine metabolism: 24, 30
- Pentose phosphate pathway: 21, 32
- Metabolism of xenobiotics by cytochrome P450: 21, 6
- Amino sugar and nucleotide sugar metabolism: 20, 26
- Pentose and glucuronate interconversions: 20, 23
- Nicotinate and nicotinamide metabolism: 18, 19
- Arginine and proline metabolism: 18, 27
- Fructose and mannose metabolism: 17, 66
- Ubiquinone and other terpenoid-quinone biosynthesis: 17, 15
- Starch and sucrose metabolism: 16, 37
- Glycine, serine and threonine metabolism: 14, 22
- Porphyrin and chlorophyll metabolism: 14, 18
- Glycerophospholipid metabolism: 14, 13
- Phenylalanine, tyrosine and tryptophan biosynthesis: 13, 19
- Pantothenate and CoA biosynthesis: 13, 10
- Valine, leucine and isoleucine degradation: 13, 7
- Lysine biosynthesis: 12, 19
- Pyruvate metabolism: 12, 22
- Chlorocyclohexane and chlorobenzene degradation: 12, 5
- Alanine, aspartate and glutamate metabolism: 12, 18
- Terpenoid backbone biosynthesis: 12, 11
- One carbon pool by folate: 12, 15
- Phenylalanine metabolism: 12, 16
- Glycerolipid metabolism: 9, 18
- Propanoate metabolism: 9, 11
- Chloroalkane and chloroalkene degradation: 9, 10
- Aminobenzoate degradation: 9, 9
- Peptidoglycan biosynthesis: 9, 10
- Glyoxylate and dicarboxylate metabolism: 8, 12
- Inositol phosphate metabolism: 8, 13
- Drug metabolism - other enzymes: 8, 12
- Fatty acid elongation: 8, 4
- Methane metabolism: 7, 10
- Streptomycin biosynthesis: 7, 15
- beta-Alanine metabolism: 7, 7
- Thiamine metabolism: 7, 6
- Selenocompound metabolism: 6, 20
- Riboflavin metabolism: 6, 16
- Vitamin B6 metabolism: 6, 5
- Nitrogen metabolism: 6, 14
- Tryptophan metabolism: 6, 6
- Folate biosynthesis: 6, 3
- Benzoate degradation: 5, 8
- Glutathione metabolism: 5, 6
- Sulfur metabolism: 4, 6
- Primary bile acid biosynthesis: 4, 3
- Taurine and hypotaurine metabolism: 4, 4
- D-Glutamine and D-glutamate metabolism: 4, 6
- Biotin metabolism: 4, 4
- Valine, leucine and isoleucine biosynthesis: 4, 4
- Phenylpropanoid biosynthesis: 4, 4
- Drug metabolism - cytochrome P450: 4, 5
- D-Alanine metabolism: 3, 7
- Sphingolipid metabolism: 3, 9
- Histidine metabolism: 3, 2
- Xylene degradation: 3, 2
- Monoterpenoid biosynthesis: 3, 1
- Carbon fixation in photosynthetic organisms: 3, 7
- Nitrotoluene degradation: 3, 1
- Ascorbate and aldarate metabolism: 2, 14
- Butanoate metabolism: 2, 2
- Styrene degradation: 2, 4
- Butirosin and neomycin biosynthesis: 2, 2
- Lipopolysaccharide biosynthesis: 2, 2
- Limonene and pinene degradation: 2, 2
- Caprolactam degradation: 2, 2
- Phosphonate and phosphinate metabolism: 2, 3
- Carbon fixation pathways in prokaryotes: 2, 2
- Tyrosine metabolism: 2, 6
- Fatty Acid Degradation: 2, 6
- Arachidonic acid metabolism: 2, 1
- Lipoic acid metabolism: 2, 2
- Aminoacyl-tRNA biosynthesis: 2, 4
- Citrate cycle (TCA cycle): 2, 4
- Fluorobenzoate degradation: 2, 1
- Toluene degradation: 2, 1
- Naphthalene degradation: 2, 5
- Cyanoamino acid metabolism: 2, 2
- C4 photosynthetic carbon assimilation cycle, NAD-ME type: 2, 0
- Steroid hormone biosynthesis: 1, 1
- ribose phosphorylation: 1, 1
- lactose degradation II: 1, 5
- nylon-6 oligomer degradation: 1, 1
- citrate lyase activation: 1, 2
- pyruvate fermentation to acetate and lactate I: 1, 5
- superpathway of cytosolic glycolysis (plants), pyruvate dehydrogenase and TCA cycle: 1, 2
- superpathway of seleno-compound metabolism: 1, 3
- trehalose degradation I (low osmolarity): 1, 3
- beta-alanine biosynthesis II: 1, 2
- Biosynthesis of ansamycins: 1, 2
- Penicillin and cephalosporin biosynthesis: 1, 1
- glycerol degradation V: 1, 5
- fructoselysine and psicoselysine degradation: 1, 1
- unsaturated, even numbered fatty acid beta-oxidation: 1, 1
- Glycosphingolipid biosynthesis - ganglio series: 1, 2
- Biosynthesis of vancomycin group antibiotics: 1, 1
- molybdenum cofactor biosynthesis: 1, 3
- cyanate degradation: 1, 3
- Retinol metabolism: 1, 4
- Biosynthesis of unsaturated fatty acids: 1, 4
- N-Glycan biosynthesis: 1, 2
- enterobacterial common antigen biosynthesis: 1, 2
- Ether lipid metabolism: 1, 1
- vancomycin resistance I: 1, 1
- dTDP-3-acetamido-alpha-D-fucose biosynthesis: 1, 1
- Synthesis and degradation of ketone bodies: 1, 1
- poly(ribitol phosphate) wall teichoic acid biosynthesis I (B. subtilis): 1, 0
- L-lysine biosynthesis I: 1, 0
- iron reduction and absorption: 1, 0
- 4-coumarate degradation (anaerobic): 1, 0
- rubber biosynthesis: 1, 0

Biomass reaction Biomass Reaction: 0.4 Protein biosynthesis + 0.15 RNA transcription + 0.05 DNA replication + 0.05 Lipid + 0.2 Cell Wall polymer + 0.2 Cofactor Pool + 20 H2O + 20 ATP => Biomass + 20 ADP + 20 Phosphate